One subsystem of NT5009 (franciscozorrilla/melanie_screen_GEMs), a genome-scale metabolic model of an organism or community that the file does not name: 182 reactions and 16 genes (part 1 of 2).
The model file names no subsystems; reactions are grouped by the subsystem or pathway that their identifiers have in BiGG, VMH, KEGG or MetaCyc, so a group may be only a fragment of its pathway.

reaction | equation | compartment | EC | gene rule | PMID
Acyl-(acyl carrier protein):phosphate acyltransferase (C12:0) | Dodecanoyl-ACP (n-C12:0ACP) + H+ + Phosphate => Acyl carrier protein + Dodecanoly-phosphate (n-C12:0) | cytosol | - | CP001107_1_885 | -
Acyl-phosphate:glycerol-3-phosphate acyltransferase (C12:0) | Dodecanoly-phosphate (n-C12:0) + Glycerol 3-phosphate => 1-dodecanoyl-sn-glycerol 3-phosphate + H+ + Phosphate | cytosol | - | CP001107_1_2031 | -
1-tetradecanoyl-sn-glycerol 3-phosphate O-acyltransferase (n-C12:0) | 1-dodecanoyl-sn-glycerol 3-phosphate + Dodecanoyl-ACP (n-C12:0ACP) => Acyl carrier protein + 1,2-didodecanoyl-sn-glycerol 3-phosphate | cytosol | 2.3.1.51 | CP001107_1_471 | -
CDP-diacylglycerol synthetase (n-C12:0) | CTP + H+ + 1,2-didodecanoyl-sn-glycerol 3-phosphate => CDP-1,2-didodecanoylglycerol + Diphosphate | cytosol | 2.7.7.41 | CP001107_1_1548 or CP001107_1_1715 | -
Phosphatidylglycerol synthase (n-C12:0) | CDP-1,2-didodecanoylglycerol + Glycerol 3-phosphate => CMP + H+ + Phosphatidylglycerophosphate (didodecanoyl, n-C12:0) | cytosol | 2.7.8.5 | CP001107_1_1460 or CP001107_1_3076 | -
Phosphatidylglycerol phosphate phosphatase (n-C14:0) | H2O + Phosphatidylglycerophosphate (didodecanoyl, n-C12:0) => Phosphatidylglycerol (didodecanoyl, n-C12:0) + Phosphate | cytosol | 3.1.3.27 | - | -
Phosphatidylserine syntase (n-C12:0) | CDP-1,2-didodecanoylglycerol + L-Serine => CMP + H+ + Phosphatidylserine (didodecanoyl, n-C12:0) | cytosol | 2.7.8.8 | CP001107_1_2271 | -
Phosphatidylserine decarboxylase (n-C12:0) | H+ + Phosphatidylserine (didodecanoyl, n-C12:0) => CO2 + Phosphatidylethanolamine (didodecanoyl, n-C12:0) | cytosol | 4.1.1.65 | CP001107_1_2270 | -
Acylphosphatase (C12:0) | Dodecanoly-phosphate (n-C12:0) + H2O => Dodecanoate (n-C12:0) + 2 H+ + Phosphate | cytosol | - | CP001107_1_176 | -
Acyl-(acyl carrier protein):phosphate acyltransferase (C14:0) | H+ + Myristoyl-ACP (n-C14:0ACP) + Phosphate => Acyl carrier protein + Tetradecanoyl-phosphate (n-C14:0) | cytosol | - | CP001107_1_885 | -
Acyl-phosphate:glycerol-3-phosphate acyltransferase (C14:0) | Glycerol 3-phosphate + Tetradecanoyl-phosphate (n-C14:0) => 1-tetradecanoyl-sn-glycerol 3-phosphate + H+ + Phosphate | cytosol | - | CP001107_1_2031 | -
1-tetradecanoyl-sn-glycerol 3-phosphate O-acyltransferase (n-C14:0) | 1-tetradecanoyl-sn-glycerol 3-phosphate + Myristoyl-ACP (n-C14:0ACP) => Acyl carrier protein + 1,2-ditetradecanoyl-sn-glycerol 3-phosphate | cytosol | 2.3.1.51 | CP001107_1_471 | -
CDP-diacylglycerol synthetase (n-C14:0) | CTP + H+ + 1,2-ditetradecanoyl-sn-glycerol 3-phosphate => CDP-1,2-ditetradecanoylglycerol + Diphosphate | cytosol | 2.7.7.41 | CP001107_1_1548 or CP001107_1_1715 | -
Phosphatidylglycerol synthase (n-C14:0) | CDP-1,2-ditetradecanoylglycerol + Glycerol 3-phosphate => CMP + H+ + Phosphatidylglycerophosphate (ditetradecanoyl, n-C14:0) | cytosol | - | CP001107_1_1460 or CP001107_1_3076 | -
Phosphatidylglycerol phosphate phosphatase (n-C14:0) | H2O + Phosphatidylglycerophosphate (ditetradecanoyl, n-C14:0) => Phosphatidylglycerol (ditetradecanoyl, n-C14:0) + Phosphate | cytosol | - | - | -
Phosphatidylserine syntase (n-C14:0) | CDP-1,2-ditetradecanoylglycerol + L-Serine => CMP + H+ + Phosphatidylserine (ditetradecanoyl, n-C14:0) | cytosol | - | CP001107_1_2271 | -
Phosphatidylserine decarboxylase (n-C14:0) | H+ + Phosphatidylserine (ditetradecanoyl, n-C14:0) => CO2 + Phosphatidylethanolamine (ditetradecanoyl, n-C14:0) | cytosol | - | CP001107_1_2270 | -
Acylphosphatase (C14:0) | H2O + Tetradecanoyl-phosphate (n-C14:0) => 2 H+ + Phosphate + Tetradecanoate (n-C14:0) | cytosol | - | CP001107_1_176 | -
2-acyl-glycerophospho-glycerol acyltransferase (n-C14:0) | 2-Acyl-sn-glycero-3-phosphoglycerol (n-C14:0) + ATP + Tetradecanoate (n-C14:0) => AMP + Phosphatidylglycerol (ditetradecanoyl, n-C14:0) + Diphosphate | cytosol | - | - | -
Acyl-(acyl carrier protein):phosphate acyltransferase (C14:1) | H+ + Phosphate + Cis-tetradec-7-enoyl-[acyl-carrier protein] (n-C14:1) => Acyl carrier protein + Tetradecanoyl-phosphate (n-C14:1) | cytosol | - | CP001107_1_885 | -
Acyl-phosphate:glycerol-3-phosphate acyltransferase (C14:1) | Glycerol 3-phosphate + Tetradecanoyl-phosphate (n-C14:1) => 1-tetradec-7-enoyl-sn-glycerol 3-phosphate + H+ + Phosphate | cytosol | - | CP001107_1_2031 | -
1-tetradec-7-enoyl-sn-glycerol 3-phosphate O-acyltransferase (n-C14:1) | 1-tetradec-7-enoyl-sn-glycerol 3-phosphate + Cis-tetradec-7-enoyl-[acyl-carrier protein] (n-C14:1) => Acyl carrier protein + 1,2-ditetradec-7-enoyl-sn-glycerol 3-phosphate | cytosol | 2.3.1.51 | - | -
CDP-diacylglycerol synthetase (n-C14:1) | CTP + H+ + 1,2-ditetradec-7-enoyl-sn-glycerol 3-phosphate => CDP-1,2-ditetradec-7-enoylglycerol + Diphosphate | cytosol | 2.7.7.41 | CP001107_1_1548 | -
Phosphatidylglycerol synthase (n-C14:1) | CDP-1,2-ditetradec-7-enoylglycerol + Glycerol 3-phosphate => CMP + H+ + Phosphatidylglycerophosphate (ditetradec-7-enoyl, n-C14:1) | cytosol | - | CP001107_1_3076 | -
Phosphatidylglycerol phosphate phosphatase (n-C14:1) | H2O + Phosphatidylglycerophosphate (ditetradec-7-enoyl, n-C14:1) => Phosphatidylglycerol (ditetradec-7-enoyl, n-C14:1) + Phosphate | cytosol | - | - | -
Phosphatidylserine syntase (n-C14:1) | CDP-1,2-ditetradec-7-enoylglycerol + L-Serine => CMP + H+ + Phosphatidylserine (ditetradec-7-enoyl, n-C14:1) | cytosol | - | CP001107_1_2271 | -
Phosphatidylserine decarboxylase (n-C14:1) | H+ + Phosphatidylserine (ditetradec-7-enoyl, n-C14:1) => CO2 + Phosphatidylethanolamine (ditetradec-7-enoyl, n-C14:1) | cytosol | - | - | -
Acylphosphatase (C14:1) | H2O + Tetradecanoyl-phosphate (n-C14:1) => 2 H+ + Phosphate + Tetradecenoate (n-C14:1) | cytosol | - | CP001107_1_176 | -
2-acyl-glycerophospho-glycerol acyltransferase (n-C14:1) | 2-Acyl-sn-glycero-3-phosphoglycerol (n-C14:1) + ATP + Tetradecenoate (n-C14:1) => AMP + Phosphatidylglycerol (ditetradec-7-enoyl, n-C14:1) + Diphosphate | cytosol | - | - | -
Acyl-(acyl carrier protein):phosphate acyltransferase (C16:0) | H+ + Palmitoyl-ACP (n-C16:0ACP) + Phosphate => Acyl carrier protein + Hexadecanoyl-phosphate (n-C16:0) | cytosol | - | CP001107_1_885 | -
Acyl-phosphate:glycerol-3-phosphate acyltransferase (C16:0) | Glycerol 3-phosphate + Hexadecanoyl-phosphate (n-C16:0) => 1-hexadecanoyl-sn-glycerol 3-phosphate + H+ + Phosphate | cytosol | - | CP001107_1_2031 | -
1-hexadecanoyl-sn-glycerol 3-phosphate O-acyltransferase (n-C16:0) | 1-hexadecanoyl-sn-glycerol 3-phosphate + Palmitoyl-ACP (n-C16:0ACP) => Acyl carrier protein + 1,2-dihexadecanoyl-sn-glycerol 3-phosphate | cytosol | 2.3.1.51 | CP001107_1_471 | -
CDP-diacylglycerol synthetase (n-C16:0) | CTP + H+ + 1,2-dihexadecanoyl-sn-glycerol 3-phosphate => CDP-1,2-dihexadecanoylglycerol + Diphosphate | cytosol | 2.7.7.41 | CP001107_1_1548 or CP001107_1_1715 | -
Phosphatidylglycerol synthase (n-C16:0) | CDP-1,2-dihexadecanoylglycerol + Glycerol 3-phosphate => CMP + H+ + Phosphatidylglycerophosphate (dihexadecanoyl, n-C16:0) | cytosol | 2.7.8.5 | CP001107_1_1460 or CP001107_1_3076 | -
Phosphatidylglycerol phosphate phosphatase (n-C16:0) | H2O + Phosphatidylglycerophosphate (dihexadecanoyl, n-C16:0) => Phosphatidylglycerol (dihexadecanoyl, n-C16:0) + Phosphate | cytosol | 3.1.3.27 | - | -
Phosphatidylserine syntase (n-C16:0) | CDP-1,2-dihexadecanoylglycerol + L-Serine => CMP + H+ + Phosphatidylserine (dihexadecanoyl, n-C16:0) | cytosol | 2.7.8.8 | CP001107_1_2271 | -
Phosphatidylserine decarboxylase (n-C16:0) | H+ + Phosphatidylserine (dihexadecanoyl, n-C16:0) => CO2 + Phosphatidylethanolamine (dihexadecanoyl, n-C16:0) | cytosol | 4.1.1.65 | CP001107_1_2270 | -
Acylphosphatase (C16:0) | H2O + Hexadecanoyl-phosphate (n-C16:0) => 2 H+ + Hexadecanoate (n-C16:0) + Phosphate | cytosol | - | CP001107_1_176 | -
2-acyl-glycerophospho-glycerol acyltransferase (n-C16:0) | 2-Acyl-sn-glycero-3-phosphoglycerol (n-C16:0) + ATP + Hexadecanoate (n-C16:0) => AMP + Phosphatidylglycerol (dihexadecanoyl, n-C16:0) + Diphosphate | cytosol | - | - | -
Acyl-(acyl carrier protein):phosphate acyltransferase (C16:1) | H+ + Cis-hexadec-9-enoyl-[acyl-carrier protein] (n-C16:1) + Phosphate => Acyl carrier protein + Hexadecanoyl-phosphate (n-C16:1) | cytosol | - | CP001107_1_885 | -
Acyl-phosphate:glycerol-3-phosphate acyltransferase (C16:1) | Glycerol 3-phosphate + Hexadecanoyl-phosphate (n-C16:1) => 1-hexadec-9-enoyl-sn-glycerol 3-phosphate + H+ + Phosphate | cytosol | - | CP001107_1_2031 | -
1-hexadec-7-enoyl-sn-glycerol 3-phosphate O-acyltransferase (n-C16:1) | 1-hexadec-9-enoyl-sn-glycerol 3-phosphate + Cis-hexadec-9-enoyl-[acyl-carrier protein] (n-C16:1) => Acyl carrier protein + 1,2-dihexadec-9-enoyl-sn-glycerol 3-phosphate | cytosol | 2.3.1.51 | CP001107_1_471 | -
CDP-diacylglycerol synthetase (n-C16:1) | CTP + H+ + 1,2-dihexadec-9-enoyl-sn-glycerol 3-phosphate => CDP-1,2-dihexadec-9-enoylglycerol + Diphosphate | cytosol | 2.7.7.41 | CP001107_1_1548 or CP001107_1_1715 | -
Phosphatidylglycerol synthase (n-C16:1) | CDP-1,2-dihexadec-9-enoylglycerol + Glycerol 3-phosphate => CMP + H+ + Phosphatidylglycerophosphate (dihexadec-9-enoyl, n-C16:1) | cytosol | 2.7.8.5 | CP001107_1_1460 or CP001107_1_3076 | -
Phosphatidylglycerol phosphate phosphatase (n-C16:1) | H2O + Phosphatidylglycerophosphate (dihexadec-9-enoyl, n-C16:1) => Phosphatidylglycerol (dihexadec-9-enoyl, n-C16:1) + Phosphate | cytosol | 3.1.3.27 | - | -
Phosphatidylserine syntase (n-C16:1) | CDP-1,2-dihexadec-9-enoylglycerol + L-Serine => CMP + H+ + Phosphatidylserine (dihexadec-9-enoyl, n-C16:1) | cytosol | 2.7.8.8 | CP001107_1_2271 | -
Phosphatidylserine decarboxylase (n-C16:1) | H+ + Phosphatidylserine (dihexadec-9-enoyl, n-C16:1) => CO2 + Phosphatidylethanolamine (dihexadec-9enoyl, n-C16:1) | cytosol | 4.1.1.65 | CP001107_1_2270 | -
Acylphosphatase (C16:1) | H2O + Hexadecanoyl-phosphate (n-C16:1) => 2 H+ + Hexadecenoate (n-C16:1) + Phosphate | cytosol | - | CP001107_1_176 | -
2-acyl-glycerophospho-glycerol acyltransferase (n-C16:1) | 2-Acyl-sn-glycero-3-phosphoglycerol (n-C16:1) + ATP + Hexadecenoate (n-C16:1) => AMP + Phosphatidylglycerol (dihexadec-9-enoyl, n-C16:1) + Diphosphate | cytosol | - | - | -
Acyl-(acyl carrier protein):phosphate acyltransferase (C18:0) | H+ + Octadecanoyl-ACP (n-C18:0ACP) + Phosphate => Acyl carrier protein + Octadecanoyl-phosphate (n-C18:0) | cytosol | - | CP001107_1_885 | -
Acyl-phosphate:glycerol-3-phosphate acyltransferase (C18:0) | Glycerol 3-phosphate + Octadecanoyl-phosphate (n-C18:0) => 1-octadecanoyl-sn-glycerol 3-phosphate + H+ + Phosphate | cytosol | - | CP001107_1_2031 | -
1-octadecanoyl-sn-glycerol 3-phosphate O-acyltransferase (n-C18:0) | 1-octadecanoyl-sn-glycerol 3-phosphate + Octadecanoyl-ACP (n-C18:0ACP) => Acyl carrier protein + 1,2-dioctadecanoyl-sn-glycerol 3-phosphate | cytosol | 2.3.1.51 | CP001107_1_471 | -
CDP-diacylglycerol synthetase (n-C18:0) | CTP + H+ + 1,2-dioctadecanoyl-sn-glycerol 3-phosphate => CDP-1,2-dioctadecanoylglycerol + Diphosphate | cytosol | 2.7.7.41 | CP001107_1_1548 or CP001107_1_1715 | -
Phosphatidylglycerol synthase (n-C18:0) | CDP-1,2-dioctadecanoylglycerol + Glycerol 3-phosphate => CMP + H+ + Phosphatidylglycerophosphate (dioctadecanoyl, n-C18:0) | cytosol | 2.7.8.5 | CP001107_1_1460 or CP001107_1_3076 | -
Phosphatidylglycerol phosphate phosphatase (n-C18:0) | H2O + Phosphatidylglycerophosphate (dioctadecanoyl, n-C18:0) => Phosphatidylglycerol (dioctadecanoyl, n-C18:0) + Phosphate | cytosol | 3.1.3.27 | - | -
Phosphatidylserine syntase (n-C18:0) | CDP-1,2-dioctadecanoylglycerol + L-Serine => CMP + H+ + Phosphatidylserine (dioctadecanoyl, n-C18:0) | cytosol | 2.7.8.8 | CP001107_1_2271 | -
Phosphatidylserine decarboxylase (n-C18:0) | H+ + Phosphatidylserine (dioctadecanoyl, n-C18:0) => CO2 + Phosphatidylethanolamine (dioctadecanoyl, n-C18:0) | cytosol | 4.1.1.65 | CP001107_1_2270 | -
Acylphosphatase (C18:0) | H2O + Octadecanoyl-phosphate (n-C18:0) => 2 H+ + Octadecanoate (n-C18:0) + Phosphate | cytosol | - | CP001107_1_176 | -
Acyl-(acyl carrier protein):phosphate acyltransferase (C18:1) | H+ + Cis-octadec-11-enoyl-[acyl-carrier protein] (n-C18:1) + Phosphate => Acyl carrier protein + Octadecanoyl-phosphate (n-C18:1) | cytosol | - | CP001107_1_885 | -
Acyl-phosphate:glycerol-3-phosphate acyltransferase (C18:1) | Glycerol 3-phosphate + Octadecanoyl-phosphate (n-C18:1) => 1-octadec-11-enoyl-sn-glycerol 3-phosphate + H+ + Phosphate | cytosol | - | CP001107_1_2031 | -
1-octadec-7-enoyl-sn-glycerol 3-phosphate O-acyltransferase (n-C18:1) | 1-octadec-11-enoyl-sn-glycerol 3-phosphate + Cis-octadec-11-enoyl-[acyl-carrier protein] (n-C18:1) => Acyl carrier protein + 1,2-dioctadec-11-enoyl-sn-glycerol 3-phosphate | cytosol | 2.3.1.51 | CP001107_1_471 | -
CDP-diacylglycerol synthetase (n-C18:1) | CTP + H+ + 1,2-dioctadec-11-enoyl-sn-glycerol 3-phosphate => CDP-1,2-dioctadec-11-enoylglycerol + Diphosphate | cytosol | 2.7.7.41 | CP001107_1_1548 or CP001107_1_1715 | -
Phosphatidylglycerol synthase (n-C18:1) | CDP-1,2-dioctadec-11-enoylglycerol + Glycerol 3-phosphate => CMP + H+ + Phosphatidylglycerophosphate (dioctadec-11-enoyl, n-C18:1) | cytosol | 2.7.8.5 | CP001107_1_1460 or CP001107_1_3076 | -
Phosphatidylglycerol phosphate phosphatase (n-C18:1) | H2O + Phosphatidylglycerophosphate (dioctadec-11-enoyl, n-C18:1) => Phosphatidylglycerol (dioctadec-11-enoyl, n-C18:1) + Phosphate | cytosol | 3.1.3.27 | - | -
Phosphatidylserine syntase (n-C18:1) | CDP-1,2-dioctadec-11-enoylglycerol + L-Serine => CMP + H+ + Phosphatidylserine (dioctadec-11-enoyl, n-C18:1) | cytosol | 2.7.8.8 | CP001107_1_2271 | -
Phosphatidylserine decarboxylase (n-C18:1) | H+ + Phosphatidylserine (dioctadec-11-enoyl, n-C18:1) => CO2 + Phosphatidylethanolamine (dioctadec-11-enoyl, n-C18:1) | cytosol | 4.1.1.65 | CP001107_1_2270 | -
Acylphosphatase (C18:1) | H2O + Octadecanoyl-phosphate (n-C18:1) => 2 H+ + Octadecenoate (n-C18:1) + Phosphate | cytosol | - | CP001107_1_176 | -
Aldose reductase (acetol) | Acetol + H+ + NADH => (R)-Propane-1,2-diol + NAD+ | cytosol | - | - | -
Diacylglycerol kinase (n-C14:0) | 1,2-Diacyl-sn-glycerol (ditetradecanoyl, n-C14:0) + ATP => ADP + H+ + 1,2-ditetradecanoyl-sn-glycerol 3-phosphate | cytosol | - | - | -
Diacylglycerol kinase (n-C14:1) | 1,2-Diacyl-sn-glycerol (ditetradec-7-enoyl, n-C14:1) + ATP => ADP + H+ + 1,2-ditetradec-7-enoyl-sn-glycerol 3-phosphate | cytosol | - | - | -
Diacylglycerol kinase (n-C16:0) | 1,2-Diacyl-sn-glycerol (dihexadecanoyl, n-C16:0) + ATP => ADP + H+ + 1,2-dihexadecanoyl-sn-glycerol 3-phosphate | cytosol | 2.7.1.107 | - | -
Diacylglycerol kinase (n-C16:1) | 1,2-Diacyl-sn-glycerol (dihexadec-9-enoyl, n-C16:1) + ATP => ADP + H+ + 1,2-dihexadec-9-enoyl-sn-glycerol 3-phosphate | cytosol | - | - | -
Diacylglycerol kinase (n-C18:1) | 1,2-Diacyl-sn-glycerol (dioctadec-11-enoyl, n-C18:1) + ATP => ADP + H+ + 1,2-dioctadec-11-enoyl-sn-glycerol 3-phosphate | cytosol | - | - | -
Glycerophosphodiester phosphodiesterase (Glycerophosphocholine) | Sn-Glycero-3-phosphocholine + H2O => Choline + Glycerol 3-phosphate + H+ | cytosol | 3.1.4.46 | CP001107_1_350 | -
Glycerol-3-phosphate acyltransferase (C12:0) | Dodecanoyl-ACP (n-C12:0ACP) + Glycerol 3-phosphate => 1-dodecanoyl-sn-glycerol 3-phosphate + Acyl carrier protein | cytosol | 2.3.1.15 | CP001107_1_1307 or CP001107_1_885 | -
Glycerol-3-phosphate acyltransferase (C14:0) | Glycerol 3-phosphate + Myristoyl-ACP (n-C14:0ACP) => 1-tetradecanoyl-sn-glycerol 3-phosphate + Acyl carrier protein | cytosol | 2.3.1.15 | CP001107_1_1307 or CP001107_1_885 | -
Glycerol-3-phosphate acyltransferase (C14:1) | Glycerol 3-phosphate + Cis-tetradec-7-enoyl-[acyl-carrier protein] (n-C14:1) => 1-tetradec-7-enoyl-sn-glycerol 3-phosphate + Acyl carrier protein | cytosol | 2.3.1.15 | CP001107_1_885 | -
Glycerol-3-phosphate acyltransferase (C16:0) | Glycerol 3-phosphate + Palmitoyl-ACP (n-C16:0ACP) => 1-hexadecanoyl-sn-glycerol 3-phosphate + Acyl carrier protein | cytosol | 2.3.1.15 | CP001107_1_1307 or CP001107_1_2031 or CP001107_1_885 | -
Glycerol-3-phosphate acyltransferase (C16:1) | Glycerol 3-phosphate + Cis-hexadec-9-enoyl-[acyl-carrier protein] (n-C16:1) => 1-hexadec-9-enoyl-sn-glycerol 3-phosphate + Acyl carrier protein | cytosol | 2.3.1.15 | CP001107_1_1307 or CP001107_1_2031 or CP001107_1_885 | -
Glycerol-3-phosphate acyltransferase (C18:0) | Glycerol 3-phosphate + Octadecanoyl-ACP (n-C18:0ACP) => 1-octadecanoyl-sn-glycerol 3-phosphate + Acyl carrier protein | cytosol | 2.3.1.15 | CP001107_1_1307 or CP001107_1_2031 or CP001107_1_885 | -
Glycerol-3-phosphate acyltransferase (C18:1) | Glycerol 3-phosphate + Cis-octadec-11-enoyl-[acyl-carrier protein] (n-C18:1) => 1-octadec-11-enoyl-sn-glycerol 3-phosphate + Acyl carrier protein | cytosol | 2.3.1.15 | CP001107_1_1307 or CP001107_1_2031 or CP001107_1_885 | -
Glycerol-3-phosphate dehydrogenase (NAD) | Glycerol 3-phosphate + NAD+ <=> Dihydroxyacetone phosphate + H+ + NADH | cytosol | 1.1.1.94 | CP001107_1_2030 or CP001107_1_2290 | -
Glycerophosphodiester phosphodiesterase (Glycerophosphocholine) | Sn-Glycero-3-phosphocholine + H2O => Choline + Glycerol 3-phosphate + H+ | periplasm | 3.1.4.46 | - | -
Glycerophosphodiester phosphodiesterase (Glycerophosphoserine) | Glycerophosphoserine + H2O => Glycerol 3-phosphate + H+ + L-Serine | cytosol | 3.1.4.46 | CP001107_1_350 | -
Glycerophosphodiester phosphodiesterase (Glycerophosphoinositol) | Sn-Glycero-3-phospho-1-inositol + H2O => Glycerol 3-phosphate + H+ + Myo-Inositol | cytosol | 3.1.4.44 | CP001107_1_350 | -
Glycerophosphodiester phosphodiesterase (Glycerophosphoinositol) | Sn-Glycero-3-phospho-1-inositol + H2O => Glycerol 3-phosphate + H+ + Myo-Inositol | periplasm | 3.1.4.44 | - | -
Lysophospholipase L2 (2-acylglycerophosphotidate, n-C12:0) | 2-dodecanoyl-sn-glycerol 3-phosphate + H2O => Dodecanoate (n-C12:0) + Glycerol 3-phosphate + 2 H+ | cytosol | 3.1.1.5 | CP001107_1_2477 | -
Lysophospholipase L2 (2-acylglycerophosphotidate, n-C14:0) | 2-tetradecanoyl-sn-glycerol 3-phosphate + H2O => Glycerol 3-phosphate + 2 H+ + Tetradecanoate (n-C14:0) | cytosol | 3.1.1.5 | CP001107_1_2477 | -
Lysophospholipase L2 (2-acylglycerophosphotidate, n-C14:1) | 2-tetradec-7-enoyl-sn-glycerol 3-phosphate + H2O => Glycerol 3-phosphate + 2 H+ + Tetradecenoate (n-C14:1) | cytosol | 3.1.1.5 | CP001107_1_2477 | -
Lysophospholipase L2 (2-acylglycerophosphotidate, n-C16:0) | 2-hexadecanoyl-sn-glycerol 3-phosphate + H2O => Glycerol 3-phosphate + 2 H+ + Hexadecanoate (n-C16:0) | cytosol | 3.1.1.5 | CP001107_1_2477 | -
Lysophospholipase L2 (2-acylglycerophosphotidate, n-C16:1) | 2-hexadec-9-enoyl-sn-glycerol 3-phosphate + H2O => Glycerol 3-phosphate + 2 H+ + Hexadecenoate (n-C16:1) | cytosol | - | CP001107_1_2477 | -
Lysophospholipase L2 (2-acylglycerophosphotidate, n-C18:0) | 2-octadecanoyl-sn-glycerol 3-phosphate + H2O => Glycerol 3-phosphate + 2 H+ + Octadecanoate (n-C18:0) | cytosol | 3.1.1.5 | CP001107_1_2477 | -
Lysophospholipase L2 (2-acylglycerophosphotidate, n-C18:1) | 2-octadec-11-enoyl-sn-glycerol 3-phosphate + H2O => Glycerol 3-phosphate + 2 H+ + Octadecenoate (n-C18:1) | cytosol | - | CP001107_1_2477 | -
Lysophospholipase L2 (2-acylglycerophosphoethanolamine, n-C12:0) | 2-Acyl-sn-glycero-3-phosphoethanolamine (n-C12:0) + H2O => Dodecanoate (n-C12:0) + Sn-Glycero-3-phosphoethanolamine + H+ | cytosol | - | CP001107_1_2477 | -

Subsystem: Glycerophospholipid metabolism